Path2Models BMID000000141214: Benzoate degradation
Organism: Amoebophilus asiaticus (strain 5a2)
1 reaction and 1 gene.
The model assigns no subsystems; reactions are grouped by the KEGG pathway of their KEGG reaction, so a group may be only a fragment of its pathway. Arrows are two-way because the pipeline did not curate directions.

1. (S)-3-Hydroxybutanoyl-CoA hydro-lyase, EC 4.2.1.-, 4.2.1.116, 4.2.1.17, 4.2.1.55
   H2O + crotonoyl-CoA(4-) <-> (S)-3-hydroxybutanoyl-CoA(4-)  (intracellular)
   Genes: Aasi_0328
   KEGG R03026